A KEGG organism pathway
Organism: Acidithiobacillus ferrianus (Prokaryotes > Bacteria > other Pseudomonadota > Acidithiobacillus)
Derived from the reference map by orthology, which does not show that the pathway is active here.
Only part of this genome's gene assignments is listed here.

Reaction sequence 1:
1. Nitrate => Nitrite. Nitrite + Acceptor + H2O <=> Nitrate + Reduced acceptor (R00798, EC 1.7.99.-). Catalysed by assimilatory nitrate reductase catalytic subunit: GL267_007135.
2. Nitrite => Ammonia. Ammonia + 3 NAD+ + 2 H2O <=> Nitrite + 3 NADH + 3 H+ (R00787, EC 1.7.1.4). Catalysed by nitrite reductase [NAD(P)H] small subunit: nirD (GL267_007130); nitrite reductase [NAD(P)H] large subunit: nirB (GL267_007125). Alternatively: Ammonia + 3 NADP+ + 2 H2O <=> Nitrite + 3 NADPH + 3 H+ (R00789, EC 1.7.1.4). Catalysed by nitrite reductase [NAD(P)H] small subunit: nirD; nitrite reductase [NAD(P)H] large subunit: nirB.

Further reactions:
- Nitrogen => Ammonia. 16 ATP + Nitrogen + 8 Reduced ferredoxin + 8 H+ + 16 H2O <=> 16 Orthophosphate + 16 ADP + 8 Oxidized ferredoxin + 2 Ammonia + Hydrogen (R05185, EC 1.18.6.1). Catalysed by nitrogenase molybdenum-iron protein alpha chain: nifD (GL267_007560); nitrogenase iron protein NifH: nifH (GL267_007555).

This pathway is Nitrogen cycle - Acidithiobacillus ferrianus.
KEGG pathway afh01310
Class: Pathway map

Modules complete in this genome:
- Assimilatory nitrate reduction, nitrate => ammonia (M00531)
